A KEGG organism pathway
Organism: Tepidiforma bonchosmolovskayae (Prokaryotes > Bacteria > Chloroflexota > Tepidiforma) (part 2 of 5)
Derived from the reference map by orthology, which does not show that the pathway is active here.

Reaction sequence 13:
(5) N-Acetylornithine <=> L-Ornithine. N-Acetylornithine + L-Glutamate <=> L-Ornithine + N-Acetyl-L-glutamate (R02282, EC 2.3.1.35). Catalysed by glutamate N-acetyltransferase / amino-acid N-acetyltransferase: argJ.

Reaction sequence 14:
(1) IMP <=> Xanthosine 5'-phosphate. IMP + NAD+ + H2O <=> Xanthosine 5'-phosphate + NADH + H+ (R01130, EC 1.1.1.205). Catalysed by IMP dehydrogenase: Tbon_12700.
(2) Xanthosine 5'-phosphate <=> GMP. ATP + Xanthosine 5'-phosphate + Ammonia <=> AMP + Diphosphate + GMP (R01230, EC 6.3.5.2). Catalysed by GMP synthase (glutamine-hydrolysing): guaA (Tbon_11490). Alternatively: ATP + Xanthosine 5'-phosphate + L-Glutamine + H2O <=> AMP + Diphosphate + GMP + L-Glutamate (R01231, EC 6.3.5.2). Catalysed by GMP synthase (glutamine-hydrolysing): guaA.
(3) GMP <=> GDP. ATP + GMP <=> ADP + GDP (R00332, EC 2.7.4.8). Catalysed by guanylate kinase: Tbon_00720.
(4) GDP <=> GTP. ATP + GDP <=> ADP + GTP (R00330, EC 2.7.4.6). Catalysed by nucleoside-diphosphate kinase: Tbon_02925.

Reaction sequence 15:
(1) UMP <=> UDP. ATP + UMP <=> ADP + UDP (R00158, EC 2.7.4.22). Catalysed by uridylate kinase: Tbon_12365.
(2) UDP <=> UTP. ATP + UDP <=> ADP + UTP (R00156, EC 2.7.4.6). Catalysed by nucleoside-diphosphate kinase: Tbon_02925.
(3) UTP <=> CTP. ATP + UTP + Ammonia <=> ADP + Orthophosphate + CTP (R00571, EC 6.3.4.2). Catalysed by CTP synthase: Tbon_07780. Alternatively: ATP + UTP + L-Glutamine + H2O <=> ADP + Orthophosphate + CTP + L-Glutamate (R00573, EC 6.3.4.2). Catalysed by CTP synthase: Tbon_07780.
(4) CTP <=> CDP. ATP + CDP <=> ADP + CTP (R00570, EC 2.7.4.6). Catalysed by nucleoside-diphosphate kinase: Tbon_02925.

Reaction sequence 16:
(1) L-Aspartate <=> Iminoaspartate. L-Aspartate + Oxygen <=> Iminoaspartate + Hydrogen peroxide (R00481, EC 1.4.3.16). Catalysed by L-aspartate oxidase: Tbon_12825.
(2) Iminoaspartate <=> Quinolinate. Quinolinate + 2 H2O + Orthophosphate <=> Iminoaspartate + Glycerone phosphate (R04292, EC 2.5.1.72). Catalysed by quinolinate synthase: nadA (Tbon_12490).
(3) Quinolinate <=> Nicotinate D-ribonucleotide. Nicotinate D-ribonucleotide + Diphosphate + CO2 <=> Quinolinate + 5-Phospho-alpha-D-ribose 1-diphosphate (R03348, EC 2.4.2.19). Catalysed by nicotinate-nucleotide pyrophosphorylase (carboxylating): nadC (Tbon_12820).
(4) Nicotinate D-ribonucleotide <=> Deamino-NAD+. ATP + Nicotinate D-ribonucleotide <=> Diphosphate + Deamino-NAD+ (R03005, EC 2.7.7.1, 2.7.7.18). Catalysed by nicotinate-nucleotide adenylyltransferase: nadD (Tbon_08440); nicotinamide-nucleotide adenylyltransferase: Tbon_03600.
(5) Deamino-NAD+ <=> NAD+. ATP + Deamino-NAD+ + L-Glutamine + H2O <=> AMP + Diphosphate + NAD+ + L-Glutamate (R00257, EC 6.3.5.1). Catalysed by NAD+ synthase (glutamine-hydrolysing): Tbon_02895.

Reaction sequence 17:
(1) L-Valine <=> 3-Methyl-2-oxobutanoic acid. Reaction R01214 (Tbon_00525), as in step 5 of reaction sequence 3.
(2) 3-Methyl-2-oxobutanoic acid <=> 2-Dehydropantoate. 5,10-Methylenetetrahydrofolate + 3-Methyl-2-oxobutanoic acid + H2O <=> Tetrahydrofolate + 2-Dehydropantoate (R01226, EC 2.1.2.11). Catalysed by 3-methyl-2-oxobutanoate hydroxymethyltransferase: panB (Tbon_06005).
(3) 2-Dehydropantoate <=> (R)-Pantoate. (R)-Pantoate + NADP+ <=> 2-Dehydropantoate + NADPH + H+ (R02472, EC 1.1.1.169). Catalysed by 2-dehydropantoate 2-reductase: Tbon_00740, Tbon_09055.
(4) New starting compound: L-Aspartate <=> beta-Alanine. L-Aspartate <=> beta-Alanine + CO2 (R00489, EC 4.1.1.11). Catalysed by aspartate 1-decarboxylase: Tbon_06010.
(5) (R)-Pantoate + beta-Alanine <=> Pantothenate. ATP + (R)-Pantoate + beta-Alanine <=> AMP + Diphosphate + Pantothenate (R02473, EC 6.3.2.1). Catalysed by pantoate--beta-alanine ligase: Tbon_06000.

Reaction sequence 18:
(1) D-Fructose 6-phosphate + D-Glyceraldehyde 3-phosphate <=> D-Erythrose 4-phosphate + D-Xylulose 5-phosphate (R01067, EC 2.2.1.1). Catalysed by transketolase: Tbon_09175, Tbon_09180.
(2) D-Erythrose 4-phosphate + D-Fructose 6-phosphate <=> Sedoheptulose 7-phosphate + D-Glyceraldehyde 3-phosphate. Sedoheptulose 7-phosphate + D-Glyceraldehyde 3-phosphate <=> D-Erythrose 4-phosphate + D-Fructose 6-phosphate (R08575, EC 2.2.1.2). Catalysed by transaldolase: fsa (Tbon_06455).
(3) Sedoheptulose 7-phosphate + D-Glyceraldehyde 3-phosphate <=> D-Ribose 5-phosphate + D-Xylulose 5-phosphate (R01641, EC 2.2.1.1). Catalysed by transketolase: Tbon_09175, Tbon_09180.
(4) D-Xylulose 5-phosphate <=> D-Ribulose 5-phosphate. D-Ribulose 5-phosphate <=> D-Xylulose 5-phosphate (R01529, EC 5.1.3.1). Catalysed by ribulose-phosphate 3-epimerase: rpe (Tbon_09925).
(5) D-Ribulose 5-phosphate <=> D-Ribose 5-phosphate. D-Ribose 5-phosphate <=> D-Ribulose 5-phosphate (R01056, EC 5.3.1.6). Catalysed by ribose 5-phosphate isomerase B: rpiB (Tbon_11500).

Reaction sequence 19:
(1) Pantothenate <=> D-4'-Phosphopantothenate. ATP + Pantothenate <=> ADP + D-4'-Phosphopantothenate (R03018, EC 2.7.1.33). Catalysed by type III pantothenate kinase: Tbon_05165.
(2) D-4'-Phosphopantothenate <=> (R)-4'-Phosphopantothenoyl-L-cysteine. CTP + D-4'-Phosphopantothenate + L-Cysteine <=> CMP + Diphosphate + (R)-4'-Phosphopantothenoyl-L-cysteine (R04231, EC 6.3.2.5). Catalysed by phosphopantothenoylcysteine decarboxylase / phosphopantothenate---cysteine ligase: coaBC (Tbon_05160).
(3) (R)-4'-Phosphopantothenoyl-L-cysteine <=> Pantetheine 4'-phosphate. (R)-4'-Phosphopantothenoyl-L-cysteine <=> Pantetheine 4'-phosphate + CO2 (R03269, EC 4.1.1.36). Catalysed by phosphopantothenoylcysteine decarboxylase / phosphopantothenate---cysteine ligase: coaBC.
(4) Pantetheine 4'-phosphate <=> Dephospho-CoA. ATP + Pantetheine 4'-phosphate <=> Diphosphate + Dephospho-CoA (R03035, EC 2.7.7.3). Catalysed by pantetheine-phosphate adenylyltransferase: coaD (Tbon_13020).
(5) Dephospho-CoA <=> CoA. ATP + Dephospho-CoA <=> ADP + CoA (R00130, EC 2.7.1.24). Catalysed by dephospho-CoA kinase: Tbon_00375, Tbon_10730.

Reaction sequence 20:
(1) IMP <=> N6-(1,2-Dicarboxyethyl)-AMP. GTP + IMP + L-Aspartate <=> GDP + Orthophosphate + N6-(1,2-Dicarboxyethyl)-AMP (R01135, EC 6.3.4.4). Catalysed by adenylosuccinate synthase: Tbon_05670.
(2) N6-(1,2-Dicarboxyethyl)-AMP <=> AMP. N6-(1,2-Dicarboxyethyl)-AMP <=> Fumarate + AMP (R01083, EC 4.3.2.2). Catalysed by adenylosuccinate lyase: Tbon_11480.
(3) AMP <=> ADP. ATP + AMP <=> 2 ADP (R00127, EC 2.7.4.3). Catalysed by adenylate kinase: Tbon_09495.
(4) ADP <=> ATP. ATP + NDP <=> ADP + Nucleoside triphosphate (R00331, EC 2.7.4.6). Catalysed by nucleoside-diphosphate kinase: Tbon_02925.

Reaction sequence 21:
(1) Sulfate <=> Adenylyl sulfate. ATP + Sulfate <=> Diphosphate + Adenylyl sulfate (R00529, EC 2.7.7.4). Catalysed by sulfate adenylyltransferase subunit 1: Tbon_13465; sulfate adenylyltransferase subunit 2: cysD (Tbon_13470).
(2) Adenylyl sulfate <=> 3'-Phosphoadenylyl sulfate. ATP + Adenylyl sulfate <=> ADP + 3'-Phosphoadenylyl sulfate (R00509, EC 2.7.1.25). Catalysed by adenylylsulfate kinase: cysC (Tbon_13475).
(3) 3'-Phosphoadenylyl sulfate <=> Sulfite. Thioredoxin + 3'-Phosphoadenylyl sulfate <=> Thioredoxin disulfide + Sulfite + Adenosine 3',5'-bisphosphate (R02021, EC 1.8.4.8). Catalysed by phosphoadenosine phosphosulfate reductase: Tbon_13480.
(4) Sulfite <=> Hydrogen sulfide. Hydrogen sulfide + 6 Oxidized ferredoxin + 3 H2O <=> Sulfite + 6 Reduced ferredoxin + 6 H+ (R00859, EC 1.8.7.1). Catalysed by sulfite reductase (ferredoxin): Tbon_13485.

Reaction sequence 22:
(1) 3-Methyl-2-oxobutanoic acid + Acetyl-CoA <=> alpha-Isopropylmalate. alpha-Isopropylmalate + CoA <=> Acetyl-CoA + 3-Methyl-2-oxobutanoic acid + H2O (R01213, EC 2.3.3.13). Catalysed by 2-isopropylmalate synthase: Tbon_04710, Tbon_08175.
(2) alpha-Isopropylmalate => (2R,3S)-3-Isopropylmalate. alpha-Isopropylmalate <=> 2-Isopropylmaleate + H2O (R03968, EC 4.2.1.33). Catalysed by 3-isopropylmalate/(R)-2-methylmalate dehydratase large subunit: leuC (Tbon_03355); 3-isopropylmalate/(R)-2-methylmalate dehydratase small subunit: leuD (Tbon_03360). Then: (2R,3S)-3-Isopropylmalate <=> 2-Isopropylmaleate + H2O (R04001, EC 4.2.1.33). Catalysed by 3-isopropylmalate/(R)-2-methylmalate dehydratase large subunit: leuC; 3-isopropylmalate/(R)-2-methylmalate dehydratase small subunit: leuD.
(3) (2R,3S)-3-Isopropylmalate <=> 4-Methyl-2-oxopentanoate. (2R,3S)-3-Isopropylmalate + NAD+ <=> (2S)-2-Isopropyl-3-oxosuccinate + NADH + H+ (R04426, EC 1.1.1.85). Catalysed by 3-isopropylmalate dehydrogenase: leuB (Tbon_03380). Then: 4-Methyl-2-oxopentanoate + CO2 <=> (2S)-2-Isopropyl-3-oxosuccinate (R01652). Non-enzymatic.

Reaction sequence 23:
(1) D-Glucose 1-phosphate <=> dTDP-glucose. dTTP + D-Glucose 1-phosphate <=> Diphosphate + dTDP-glucose (R02328, EC 2.7.7.24). Catalysed by glucose-1-phosphate thymidylyltransferase: Tbon_03625.
(2) dTDP-glucose <=> dTDP-4-oxo-6-deoxy-D-glucose. dTDP-glucose <=> dTDP-4-oxo-6-deoxy-D-glucose + H2O (R06513, EC 4.2.1.46). Catalysed by dTDP-glucose 4,6-dehydratase: rfbB (Tbon_03630).
(3) dTDP-4-oxo-6-deoxy-D-glucose <=> dTDP-4-dehydro-beta-L-rhamnose (R06514, EC 5.1.3.13). Catalysed by dTDP-4-dehydrorhamnose 3,5-epimerase: rfbC (Tbon_03910).
(4) dTDP-4-dehydro-beta-L-rhamnose <=> dTDP-L-rhamnose. dTDP-L-rhamnose + NADP+ <=> dTDP-4-dehydro-beta-L-rhamnose + NADPH + H+ (R02777, EC 1.1.1.133). Catalysed by dTDP-4-dehydrorhamnose reductase: rfbD (Tbon_03920).

Reaction sequence 24 (genes listed for only part of it):
(1) D-Glucose 1-phosphate <=> UDP-glucose. UTP + D-Glucose 1-phosphate <=> Diphosphate + UDP-glucose (R00289, EC 2.7.7.9). Catalysed by UTP--glucose-1-phosphate uridylyltransferase: Tbon_10600.
(2) UDP-glucose <=> Amylose. Reaction R00292. No gene is listed for this step.
(3) From the substrate of step 1: D-Glucose 1-phosphate <=> ADP-glucose. ATP + D-Glucose 1-phosphate <=> Diphosphate + ADP-glucose (R00948, EC 2.7.7.27). Catalysed by glucose-1-phosphate adenylyltransferase: Tbon_02885.
(4) ADP-glucose <=> Amylose. ADP-glucose + Amylose <=> ADP + Amylose (R02421, EC 2.4.1.21). Catalysed by starch synthase: Tbon_10845.
(5) Amylose <=> Starch (R02110, EC 2.4.1.18). Catalysed by 1,4-alpha-glucan branching enzyme: glgB (Tbon_03000).

Reaction sequence 25:
(1) Octanoyl-[acp] <=> [Lipoyl-carrier protein E2]-N6-octanoyl-L-lysine. Octanoyl-[acp] + Lipoyl-carrier protein E2 <=> [Lipoyl-carrier protein E2]-N6-octanoyl-L-lysine + Acyl-carrier protein (R12427, EC 2.3.1.181). Catalysed by lipoyl(octanoyl) transferase: lipB (Tbon_01350).
(2) [Lipoyl-carrier protein E2]-N6-octanoyl-L-lysine <=> Enzyme N6-(dihydrolipoyl)lysine. [Lipoyl-carrier protein E2]-N6-octanoyl-L-lysine + [Fe-S] cluster scaffold protein carrying a [4Fe-4S]2+ cluster + 2 S-Adenosyl-L-methionine + 2 Reduced [2Fe-2S] ferredoxin + 8 H+ <=> Enzyme N6-(dihydrolipoyl)lysine + [Fe-S] cluster scaffold protein + 2 Hydrogen sulfide + 4 Fe2+ + 2 L-Methionine + 2 5'-Deoxyadenosine + 2 Oxidized [2Fe-2S] ferredoxin (R12423, EC 2.8.1.8). Catalysed by lipoyl synthase: lipA (Tbon_04695).
(3) From the substrate of step 1: Octanoyl-[acp] <=> [Glycine cleavage system H]-N6-octanoyl-L-lysine. Octanoyl-[acp] + Glycine cleavage system H <=> [Glycine cleavage system H]-N6-octanoyl-L-lysine + Acyl-carrier protein (R12428, EC 2.3.1.181). Catalysed by lipoyl(octanoyl) transferase: lipB.
(4) [Glycine cleavage system H]-N6-octanoyl-L-lysine <=> Dihydrolipoylprotein. [Glycine cleavage system H]-N6-octanoyl-L-lysine + [Fe-S] cluster scaffold protein carrying a [4Fe-4S]2+ cluster + 2 S-Adenosyl-L-methionine + 2 Reduced [2Fe-2S] ferredoxin + 8 H+ <=> Dihydrolipoylprotein + [Fe-S] cluster scaffold protein + 2 Hydrogen sulfide + 4 Fe2+ + 2 L-Methionine + 2 5'-Deoxyadenosine + 2 Oxidized [2Fe-2S] ferredoxin (R12424, EC 2.8.1.8). Catalysed by lipoyl synthase: lipA.

Reaction sequence 26:
(1) L-Glutamate <=> L-Glutamyl 5-phosphate. ATP + L-Glutamate <=> ADP + L-Glutamyl 5-phosphate (R00239, EC 2.7.2.11). Catalysed by glutamate 5-kinase: proB (Tbon_08195).
(2) L-Glutamyl 5-phosphate <=> L-Glutamate 5-semialdehyde. L-Glutamate 5-semialdehyde + Orthophosphate + NADP+ <=> L-Glutamyl 5-phosphate + NADPH + H+ (R03313, EC 1.2.1.41). Catalysed by glutamate-5-semialdehyde dehydrogenase: Tbon_04410.
(3) L-Glutamate 5-semialdehyde <=> (S)-1-Pyrroline-5-carboxylate. L-Glutamate 5-semialdehyde <=> (S)-1-Pyrroline-5-carboxylate + H2O (R03314). Non-enzymatic.
(4) (S)-1-Pyrroline-5-carboxylate <=> L-Proline. L-Proline + NADP+ <=> (S)-1-Pyrroline-5-carboxylate + NADPH + H+ (R01251, EC 1.5.1.2). Catalysed by pyrroline-5-carboxylate reductase: Tbon_10640.

Reaction sequence 27:
(1) Pyruvate + Thiamin diphosphate => 2-(alpha-Hydroxyethyl)thiamine diphosphate. Pyruvate + Thiamin diphosphate <=> 2-(alpha-Hydroxyethyl)thiamine diphosphate + CO2 (R00014, EC 1.2.4.1, 2.2.1.6). Catalysed by pyruvate dehydrogenase E1 component subunit alpha: pdhA (Tbon_11265); pyruvate dehydrogenase E1 component subunit beta: Tbon_11260; acetolactate synthase I/II/III large subunit: Tbon_01175, ilvB; acetolactate synthase I/III small subunit: ilvN.
(2) 2-(alpha-Hydroxyethyl)thiamine diphosphate + Enzyme N6-(lipoyl)lysine <=> [Dihydrolipoyllysine-residue acetyltransferase] S-acetyldihydrolipoyllysine + Thiamin diphosphate (R03270, EC 1.2.4.1). Catalysed by pyruvate dehydrogenase E1 component subunit alpha: pdhA; pyruvate dehydrogenase E1 component subunit beta: Tbon_11260.
(3) [Dihydrolipoyllysine-residue acetyltransferase] S-acetyldihydrolipoyllysine => Acetyl-CoA + Enzyme N6-(dihydrolipoyl)lysine. Acetyl-CoA + Enzyme N6-(dihydrolipoyl)lysine <=> CoA + [Dihydrolipoyllysine-residue acetyltransferase] S-acetyldihydrolipoyllysine (R02569, EC 2.3.1.12). Catalysed by pyruvate dehydrogenase E2 component (dihydrolipoyllysine-residue acetyltransferase): Tbon_07710, Tbon_11255.
  Alternative to steps 1-3: Pyruvate <=> Acetyl-CoA. Pyruvate + CoA + NAD+ <=> Acetyl-CoA + CO2 + NADH + H+ (R00209, EC 1.2.1.104). Catalysed by pyruvate dehydrogenase E1 component subunit alpha: pdhA; pyruvate dehydrogenase E1 component subunit beta: Tbon_11260; dihydrolipoyl dehydrogenase: Tbon_07715, lpdA; pyruvate dehydrogenase E2 component (dihydrolipoyllysine-residue acetyltransferase): Tbon_07710, Tbon_11255. Alternatively: 2 Reduced ferredoxin + Acetyl-CoA + CO2 + 2 H+ <=> 2 Oxidized ferredoxin + Pyruvate + CoA (R01196, EC 1.2.7.11). Catalysed by 2-oxoglutarate/2-oxoacid ferredoxin oxidoreductase subunit alpha: Tbon_00135; 2-oxoglutarate/2-oxoacid ferredoxin oxidoreductase subunit beta: Tbon_00130.
(4) Enzyme N6-(dihydrolipoyl)lysine <=> Enzyme N6-(lipoyl)lysine. Reaction R07618 (Tbon_07715, lpdA), as in step 6 of reaction sequence 2.

Reaction sequence 28:
(1) Carbamoyl phosphate + L-Ornithine <=> L-Citrulline. Carbamoyl phosphate + L-Ornithine <=> Orthophosphate + L-Citrulline (R01398, EC 2.1.3.3). Catalysed by ornithine carbamoyltransferase: argF (Tbon_11410).
(2) L-Citrulline + L-Aspartate <=> N-(L-Arginino)succinate. ATP + L-Citrulline + L-Aspartate <=> AMP + Diphosphate + N-(L-Arginino)succinate (R01954, EC 6.3.4.5). Catalysed by argininosuccinate synthase: Tbon_12980.
(3) N-(L-Arginino)succinate <=> L-Arginine + Fumarate. N-(L-Arginino)succinate <=> Fumarate + L-Arginine (R01086, EC 4.3.2.1). Catalysed by argininosuccinate lyase: argH (Tbon_10865).

Reaction sequence 29:
(1) L-Serine <=> O-Acetyl-L-serine. L-Serine + Acetyl-CoA <=> O-Acetyl-L-serine + CoA (R00586, EC 2.3.1.30). Catalysed by serine O-acetyltransferase: cysE (Tbon_05950), Tbon_08870, Tbon_13135.
(2) O-Acetyl-L-serine + Hydrogen sulfide <=> L-Cysteine. O-Acetyl-L-serine + Hydrogen sulfide <=> L-Cysteine + Acetate (R00897, EC 2.5.1.47). Catalysed by cysteine synthase: cysK (Tbon_08075).

Reaction sequence 30 (genes listed for only part of it):
(1) Palmitoyl-CoA <=> trans-Hexadec-2-enoyl-CoA. Palmitoyl-CoA + FAD <=> trans-Hexadec-2-enoyl-CoA + FADH2 (R01279, EC 1.3.8.7). Catalysed by acyl-CoA dehydrogenase: Tbon_01760, Tbon_02960, Tbon_09665, Tbon_13310.
(2) trans-Hexadec-2-enoyl-CoA <=> (S)-3-Hydroxyhexadecanoyl-CoA. Reaction R04738. No gene is listed for this step.
(3) (S)-3-Hydroxyhexadecanoyl-CoA <=> 3-Oxopalmitoyl-CoA. Reaction R04737. No gene is listed for this step.
(4) 3-Oxopalmitoyl-CoA <=> Tetradecanoyl-CoA + Acetyl-CoA. Tetradecanoyl-CoA + Acetyl-CoA <=> CoA + 3-Oxopalmitoyl-CoA (R03991, EC 2.3.1.16). Catalysed by acetyl-CoA acyltransferase: Tbon_02725, Tbon_03890.
(5) Tetradecanoyl-CoA <=> trans-Tetradec-2-enoyl-CoA. Tetradecanoyl-CoA + FAD <=> trans-Tetradec-2-enoyl-CoA + FADH2 (R03990, EC 1.3.8.7). Catalysed by acyl-CoA dehydrogenase: Tbon_01760, Tbon_02960, Tbon_09665, Tbon_13310.
(6) trans-Tetradec-2-enoyl-CoA <=> (S)-3-Hydroxytetradecanoyl-CoA. Reaction R04740. No gene is listed for this step.
(7) (S)-3-Hydroxytetradecanoyl-CoA <=> 3-Oxotetradecanoyl-CoA. Reaction R04739. No gene is listed for this step.
(8) 3-Oxotetradecanoyl-CoA <=> Lauroyl-CoA + Acetyl-CoA. Lauroyl-CoA + Acetyl-CoA <=> CoA + 3-Oxotetradecanoyl-CoA (R03858, EC 2.3.1.16). Catalysed by acetyl-CoA acyltransferase: Tbon_02725, Tbon_03890.
(9) Lauroyl-CoA <=> 2-trans-Dodecenoyl-CoA. Lauroyl-CoA + FAD <=> 2-trans-Dodecenoyl-CoA + FADH2 (R03857, EC 1.3.8.7). Catalysed by acyl-CoA dehydrogenase: Tbon_01760, Tbon_02960, Tbon_09665, Tbon_13310.
(10) 2-trans-Dodecenoyl-CoA <=> (S)-3-Hydroxydodecanoyl-CoA. Reaction R04170. No gene is listed for this step.
(11) (S)-3-Hydroxydodecanoyl-CoA <=> 3-Oxododecanoyl-CoA. Reaction R04741. No gene is listed for this step.
(12) 3-Oxododecanoyl-CoA <=> Decanoyl-CoA + Acetyl-CoA. Decanoyl-CoA + Acetyl-CoA <=> CoA + 3-Oxododecanoyl-CoA (R04742, EC 2.3.1.16). Catalysed by acetyl-CoA acyltransferase: Tbon_02725, Tbon_03890.
(13) Decanoyl-CoA <=> trans-Dec-2-enoyl-CoA. Decanoyl-CoA + FAD <=> trans-Dec-2-enoyl-CoA + FADH2 (R04754, EC 1.3.8.7). Catalysed by acyl-CoA dehydrogenase: Tbon_01760, Tbon_02960, Tbon_09665, Tbon_13310.
(14) trans-Dec-2-enoyl-CoA <=> (S)-Hydroxydecanoyl-CoA. Reaction R04744. No gene is listed for this step.
(15) (S)-Hydroxydecanoyl-CoA <=> 3-Oxodecanoyl-CoA. Reaction R04743. No gene is listed for this step.
(16) 3-Oxodecanoyl-CoA <=> Octanoyl-CoA + Acetyl-CoA. Octanoyl-CoA + Acetyl-CoA <=> CoA + 3-Oxodecanoyl-CoA (R03778, EC 2.3.1.16). Catalysed by acetyl-CoA acyltransferase: Tbon_02725, Tbon_03890.
(17) Octanoyl-CoA <=> trans-Oct-2-enoyl-CoA. Octanoyl-CoA + FAD <=> trans-Oct-2-enoyl-CoA + FADH2 (R03777, EC 1.3.8.7). Catalysed by acyl-CoA dehydrogenase: Tbon_01760, Tbon_02960, Tbon_09665, Tbon_13310.
(18) trans-Oct-2-enoyl-CoA <=> (S)-3-Hydroxyoctanoyl-CoA. Reaction R04746. No gene is listed for this step.
(19) (S)-3-Hydroxyoctanoyl-CoA <=> 3-Oxooctanoyl-CoA. Reaction R04745. No gene is listed for this step.
(20) 3-Oxooctanoyl-CoA <=> Hexanoyl-CoA + Acetyl-CoA. Hexanoyl-CoA + Acetyl-CoA <=> CoA + 3-Oxooctanoyl-CoA (R04747, EC 2.3.1.16). Catalysed by acetyl-CoA acyltransferase: Tbon_02725, Tbon_03890.
(21) Hexanoyl-CoA <=> trans-Hex-2-enoyl-CoA. Hexanoyl-CoA + FAD <=> trans-Hex-2-enoyl-CoA + FADH2 (R04751, EC 1.3.8.7). Catalysed by acyl-CoA dehydrogenase: Tbon_01760, Tbon_02960, Tbon_09665, Tbon_13310.
(22) trans-Hex-2-enoyl-CoA <=> (S)-Hydroxyhexanoyl-CoA. Reaction R04749. No gene is listed for this step.
(23) (S)-Hydroxyhexanoyl-CoA <=> 3-Oxohexanoyl-CoA. Reaction R04748. No gene is listed for this step.
(24) 3-Oxohexanoyl-CoA <=> Butanoyl-CoA + Acetyl-CoA. Acetyl-CoA + Butanoyl-CoA <=> CoA + 3-Oxohexanoyl-CoA (R01177, EC 2.3.1.16, 2.3.1.9). Catalysed by acetyl-CoA C-acetyltransferase: Tbon_05520, Tbon_06765, Tbon_12915; acetyl-CoA acyltransferase: Tbon_02725, Tbon_03890.
(25) Butanoyl-CoA <=> Crotonoyl-CoA. Butanoyl-CoA + FAD <=> FADH2 + Crotonoyl-CoA (R01175, EC 1.3.8.7). Catalysed by acyl-CoA dehydrogenase: Tbon_01760, Tbon_02960, Tbon_09665, Tbon_13310.
(26) Crotonoyl-CoA <=> (S)-3-Hydroxybutanoyl-CoA. (S)-3-Hydroxybutanoyl-CoA <=> Crotonoyl-CoA + H2O (R03026, EC 4.2.1.150). Catalysed by short-chain-enoyl-CoA hydratase: Tbon_01580, Tbon_08125.
(27) (S)-3-Hydroxybutanoyl-CoA <=> Acetoacetyl-CoA. Reaction R01975. No gene is listed for this step.
(28) Acetoacetyl-CoA <=> Acetyl-CoA. 2 Acetyl-CoA <=> CoA + Acetoacetyl-CoA (R00238, EC 2.3.1.16, 2.3.1.9). Catalysed by acetyl-CoA C-acetyltransferase: Tbon_05520, Tbon_06765, Tbon_12915; acetyl-CoA acyltransferase: Tbon_02725, Tbon_03890.

Reaction sequence 31 (genes listed for only part of it):
(1) Acetyl-CoA <=> Pyruvate. Reaction R01196 (Tbon_00135, Tbon_00130), as in the alternative to steps 1-3 of reaction sequence 27.
(2) Pyruvate <=> Phosphoenolpyruvate. ATP + Pyruvate + H2O <=> AMP + Phosphoenolpyruvate + Orthophosphate (R00199, EC 2.7.9.2). Catalysed by pyruvate, water dikinase: ppsA (Tbon_13250). Alternatively: ATP + Pyruvate + Orthophosphate <=> AMP + Phosphoenolpyruvate + Diphosphate (R00206, EC 2.7.9.1). Catalysed by pyruvate, orthophosphate dikinase: Tbon_06435.
(3) Phosphoenolpyruvate <=> Oxaloacetate. Reaction R00345. No gene is listed for this step.
(4) Oxaloacetate <=> (S)-Malate. Reaction R00342 (mdh), as in step 10 of reaction sequence 2.
(5) (S)-Malate <=> Fumarate. Reaction R01082 (Tbon_12570, Tbon_12555, Tbon_12890), as in step 9 of reaction sequence 2.
(6) Fumarate <=> Succinate. Reaction R02164 (Tbon_10690, Tbon_10685, Tbon_10695), as in step 8 of reaction sequence 2.
(7) Succinate <=> Succinyl-CoA. Reaction R00405 (sucD, sucC), as in step 7 of reaction sequence 2.
(8) Succinyl-CoA <=> 2-Oxoglutarate. Reaction R01197 (Tbon_00135, Tbon_00130), as in the alternative to steps 4-5 of reaction sequence 2.
(9) 2-Oxoglutarate <=> Isocitrate. Reaction R00267 (Tbon_00670, Tbon_08500), as in step 3 of reaction sequence 2.
(10) Isocitrate <=> cis-Aconitate. Reaction R01900 (acnA), as in step 2 of reaction sequence 2.
(11) cis-Aconitate <=> Citrate. Reaction R01325 (acnA), as in step 2 of reaction sequence 2.
(12) Citrate <=> (3S)-Citryl-CoA. Reaction R01322. No gene is listed for this step.
(13) (3S)-Citryl-CoA <=> Oxaloacetate + Acetyl-CoA. Reaction R00354. No gene is listed for this step.

Reaction sequence 32 (genes listed for only part of it):
(1) 5-Phospho-alpha-D-ribose 1-diphosphate + L-Glutamine <=> 5-Phosphoribosylamine. 5-Phosphoribosylamine + Diphosphate + L-Glutamate <=> L-Glutamine + 5-Phospho-alpha-D-ribose 1-diphosphate + H2O (R01072, EC 2.4.2.14). Catalysed by amidophosphoribosyltransferase: purF (Tbon_05945).
(2) 5-Phosphoribosylamine <=> 5'-Phosphoribosylglycinamide. ATP + 5-Phosphoribosylamine + Glycine <=> ADP + Orthophosphate + 5'-Phosphoribosylglycinamide (R04144, EC 6.3.4.13). Catalysed by phosphoribosylamine---glycine ligase: purD (Tbon_11485).
(3) 5'-Phosphoribosylglycinamide <=> 5'-Phosphoribosyl-N-formylglycinamide. Reaction R04325 or R06974. No gene is listed for this step.
(4) 5'-Phosphoribosyl-N-formylglycinamide <=> 2-(Formamido)-N1-(5'-phosphoribosyl)acetamidine. ATP + 5'-Phosphoribosyl-N-formylglycinamide + L-Glutamine + H2O <=> ADP + Orthophosphate + 2-(Formamido)-N1-(5'-phosphoribosyl)acetamidine + L-Glutamate (R04463, EC 6.3.5.3). Catalysed by phosphoribosylformylglycinamidine synthase subunit PurS: purS (Tbon_11465); phosphoribosylformylglycinamidine synthase subunit PurQ / glutaminase: purQ (Tbon_07150); phosphoribosylformylglycinamidine synthase subunit PurL: purL (Tbon_07160).
(5) 2-(Formamido)-N1-(5'-phosphoribosyl)acetamidine <=> Aminoimidazole ribotide. ATP + 2-(Formamido)-N1-(5'-phosphoribosyl)acetamidine <=> ADP + Orthophosphate + Aminoimidazole ribotide (R04208, EC 6.3.3.1). Catalysed by phosphoribosylformylglycinamidine cyclo-ligase: Tbon_04910.
(6) Aminoimidazole ribotide <=> 5-Carboxyamino-1-(5-phospho-D-ribosyl)imidazole. ATP + Aminoimidazole ribotide + HCO3- <=> ADP + Orthophosphate + 5-Carboxyamino-1-(5-phospho-D-ribosyl)imidazole (R07404, EC 6.3.4.18). Catalysed by 5-(carboxyamino)imidazole ribonucleotide synthase: purK (Tbon_04825).
(7) 5-Carboxyamino-1-(5-phospho-D-ribosyl)imidazole <=> 1-(5-Phospho-D-ribosyl)-5-amino-4-imidazolecarboxylate (R07405, EC 5.4.99.18). Catalysed by 5-(carboxyamino)imidazole ribonucleotide mutase: purE (Tbon_04820).
(8) 1-(5-Phospho-D-ribosyl)-5-amino-4-imidazolecarboxylate <=> 1-(5'-Phosphoribosyl)-5-amino-4-(N-succinocarboxamide)-imidazole. ATP + 1-(5-Phospho-D-ribosyl)-5-amino-4-imidazolecarboxylate + L-Aspartate <=> ADP + Orthophosphate + 1-(5'-Phosphoribosyl)-5-amino-4-(N-succinocarboxamide)-imidazole (R04591, EC 6.3.2.6). Catalysed by phosphoribosylaminoimidazole-succinocarboxamide synthase: Tbon_11470.
(9) 1-(5'-Phosphoribosyl)-5-amino-4-(N-succinocarboxamide)-imidazole <=> 1-(5'-Phosphoribosyl)-5-amino-4-imidazolecarboxamide. 1-(5'-Phosphoribosyl)-5-amino-4-(N-succinocarboxamide)-imidazole <=> Fumarate + 1-(5'-Phosphoribosyl)-5-amino-4-imidazolecarboxamide (R04559, EC 4.3.2.2). Catalysed by adenylosuccinate lyase: Tbon_11480.
(10) 1-(5'-Phosphoribosyl)-5-amino-4-imidazolecarboxamide <=> 1-(5'-Phosphoribosyl)-5-formamido-4-imidazolecarboxamide. 10-Formyltetrahydrofolate + 1-(5'-Phosphoribosyl)-5-amino-4-imidazolecarboxamide <=> Tetrahydrofolate + 1-(5'-Phosphoribosyl)-5-formamido-4-imidazolecarboxamide (R04560, EC 2.1.2.3). Catalysed by phosphoribosylaminoimidazolecarboxamide formyltransferase / IMP cyclohydrolase: purH (Tbon_05490).
(11) 1-(5'-Phosphoribosyl)-5-formamido-4-imidazolecarboxamide <=> IMP. IMP + H2O <=> 1-(5'-Phosphoribosyl)-5-formamido-4-imidazolecarboxamide (R01127, EC 3.5.4.10). Catalysed by phosphoribosylaminoimidazolecarboxamide formyltransferase / IMP cyclohydrolase: purH.

Reaction sequence 33 (genes listed for only part of it):
(1) Cob(II)yrinate a,c diamide <=> Adenosyl cobyrinate a,c diamide. 2 ATP + 2 Cob(II)yrinate a,c diamide + [Reduced NADPH---hemoprotein reductase] <=> 2 Triphosphate + 2 Adenosyl cobyrinate a,c diamide + [Oxidized NADPH---hemoprotein reductase] (R12184, EC 2.5.1.17). Catalysed by cob(I)alamin adenosyltransferase: Tbon_00950; cob(I)alamin adenosyltransferase: cobO (Tbon_11030).
(2) Adenosyl cobyrinate a,c diamide <=> Adenosyl cobyrinate hexaamide. Adenosyl cobyrinate a,c diamide + 4 L-Glutamine + 4 ATP + 4 H2O <=> Adenosyl cobyrinate hexaamide + 4 L-Glutamate + 4 Orthophosphate + 4 ADP (R05225, EC 6.3.5.10). Catalysed by adenosylcobyric acid synthase: Tbon_11005.
(3) Adenosyl cobyrinate hexaamide <=> Adenosyl cobinamide. ATP + Adenosyl cobyrinate hexaamide + (R)-1-Aminopropan-2-ol <=> ADP + Orthophosphate + Adenosyl cobinamide (R07302, EC 6.3.1.10). Catalysed by adenosylcobinamide-phosphate synthase: cobD (Tbon_11015).
(4) Adenosyl cobinamide <=> Adenosyl cobinamide phosphate. Adenosyl cobinamide + ATP <=> Adenosyl cobinamide phosphate + ADP (R05221, EC 2.7.1.156). Catalysed by adenosylcobinamide kinase / adenosylcobinamide-phosphate guanylyltransferase: cobU (Tbon_11000). Alternatively: Adenosyl cobinamide + GTP <=> Adenosyl cobinamide phosphate + GDP (R06558, EC 2.7.1.156). Catalysed by adenosylcobinamide kinase / adenosylcobinamide-phosphate guanylyltransferase: cobU.
  Alternative to steps 3-4: Adenosyl cobyrinate hexaamide <=> Adenosyl cobinamide phosphate. Adenosyl cobyrinate hexaamide + D-1-Aminopropan-2-ol O-phosphate + ATP <=> Adenosyl cobinamide phosphate + ADP + Orthophosphate (R06529, EC 6.3.1.10). Catalysed by adenosylcobinamide-phosphate synthase: cobD.
(5) Adenosyl cobinamide phosphate <=> Adenosine-GDP-cobinamide. Adenosyl cobinamide phosphate + GTP <=> Adenosine-GDP-cobinamide + Diphosphate (R05222, EC 2.7.7.62). Catalysed by adenosylcobinamide kinase / adenosylcobinamide-phosphate guanylyltransferase: cobU.
(6) New starting compound: Dimethylbenzimidazole <=> N1-(5-Phospho-alpha-D-ribosyl)-5,6-dimethylbenzimidazole. Nicotinate D-ribonucleotide + Dimethylbenzimidazole <=> Nicotinate + N1-(5-Phospho-alpha-D-ribosyl)-5,6-dimethylbenzimidazole + H+ (R04148, EC 2.4.2.21). Catalysed by nicotinate-nucleotide--dimethylbenzimidazole phosphoribosyltransferase: cobT (Tbon_11025).
(7) N1-(5-Phospho-alpha-D-ribosyl)-5,6-dimethylbenzimidazole <=> alpha-Ribazole. Reaction R04594. No gene is listed for this step.
(8) Adenosine-GDP-cobinamide + alpha-Ribazole <=> Cobamide coenzyme. Cobamide coenzyme + GMP <=> Adenosine-GDP-cobinamide + alpha-Ribazole (R05223, EC 2.7.8.26). Catalysed by adenosylcobinamide-GDP ribazoletransferase: cobS (Tbon_11020).

Reaction sequence 34:
(1) ADP <=> dADP. dADP + Thioredoxin disulfide + H2O <=> Thioredoxin + ADP (R02017, EC 1.17.4.1). Catalysed by ribonucleoside-diphosphate reductase alpha chain: Tbon_10655.
(2) dADP <=> dATP. ATP + dADP <=> ADP + dATP (R01137, EC 2.7.4.6). Catalysed by nucleoside-diphosphate kinase: Tbon_02925.
(3) New starting compound: GDP <=> dGDP. dGDP + Thioredoxin disulfide + H2O <=> GDP + Thioredoxin (R02019, EC 1.17.4.1). Catalysed by ribonucleoside-diphosphate reductase alpha chain: Tbon_10655.
(4) dGDP <=> dGTP. ATP + dGDP <=> ADP + dGTP (R01857, EC 2.7.4.6). Catalysed by nucleoside-diphosphate kinase: Tbon_02925.
(5) New starting compound: CDP <=> dCDP. dCDP + Thioredoxin disulfide + H2O <=> Thioredoxin + CDP (R02024, EC 1.17.4.1). Catalysed by ribonucleoside-diphosphate reductase alpha chain: Tbon_10655.
(6) dCDP <=> dCTP. ATP + dCDP <=> ADP + dCTP (R02326, EC 2.7.4.6). Catalysed by nucleoside-diphosphate kinase: Tbon_02925.
(7) New starting compound: UDP <=> dUDP. dUDP + Thioredoxin disulfide + H2O <=> Thioredoxin + UDP (R02018, EC 1.17.4.1). Catalysed by ribonucleoside-diphosphate reductase alpha chain: Tbon_10655.
(8) dUDP <=> dUTP. ATP + dUDP <=> ADP + dUTP (R02331, EC 2.7.4.6). Catalysed by nucleoside-diphosphate kinase: Tbon_02925.

Reaction sequence 35 (genes listed for only part of it):
(1) Chorismate <=> Isochorismate (R01717, EC 5.4.4.2). Catalysed by menaquinone-specific isochorismate synthase: Tbon_12765.
(2) Isochorismate <=> 2-Succinyl-5-enolpyruvyl-6-hydroxy-3-cyclohexene-1-carboxylate. Isochorismate + 2-Oxoglutarate <=> 2-Succinyl-5-enolpyruvyl-6-hydroxy-3-cyclohexene-1-carboxylate + CO2 (R08165, EC 2.2.1.9). Catalysed by 2-succinyl-5-enolpyruvyl-6-hydroxy-3-cyclohexene-1-carboxylate synthase: menD (Tbon_12770).
(3) 2-Succinyl-5-enolpyruvyl-6-hydroxy-3-cyclohexene-1-carboxylate <=> (1R,6R)-6-Hydroxy-2-succinylcyclohexa-2,4-diene-1-carboxylate. 2-Succinyl-5-enolpyruvyl-6-hydroxy-3-cyclohexene-1-carboxylate <=> (1R,6R)-6-Hydroxy-2-succinylcyclohexa-2,4-diene-1-carboxylate + Pyruvate (R08166, EC 4.2.99.20). Catalysed by 2-succinyl-6-hydroxy-2,4-cyclohexadiene-1-carboxylate synthase: menH (Tbon_12775).
(4) (1R,6R)-6-Hydroxy-2-succinylcyclohexa-2,4-diene-1-carboxylate <=> 2-Succinylbenzoate. 2-Succinylbenzoate + H2O <=> (1R,6R)-6-Hydroxy-2-succinylcyclohexa-2,4-diene-1-carboxylate (R04031, EC 4.2.1.113). Catalysed by o-succinylbenzoate synthase: Tbon_12785.
(5) 2-Succinylbenzoate <=> 2-Succinylbenzoyl-CoA. ATP + 2-Succinylbenzoate + CoA <=> AMP + Diphosphate + 2-Succinylbenzoyl-CoA (R04030, EC 6.2.1.26). Catalysed by o-succinylbenzoate---CoA ligase: menE (Tbon_12790).
(6) 2-Succinylbenzoyl-CoA <=> 1,4-Dihydroxy-2-naphthoyl-CoA. 2-Succinylbenzoyl-CoA <=> 1,4-Dihydroxy-2-naphthoyl-CoA + H2O (R07263, EC 4.1.3.36). Catalysed by naphthoate synthase: menB (Tbon_12780).
(7) 1,4-Dihydroxy-2-naphthoyl-CoA <=> 1,4-Dihydroxy-2-naphthoate. Reaction R07262. No gene is listed for this step.
(8) 1,4-Dihydroxy-2-naphthoate + all-trans-Polyprenyl diphosphate <=> Demethylmenaquinol. all-trans-Polyprenyl diphosphate + 1,4-Dihydroxy-2-naphthoate <=> Demethylmenaquinol + Diphosphate + CO2 (R10757, EC 2.5.1.74). Catalysed by 1,4-dihydroxy-2-naphthoate polyprenyltransferase: menA (Tbon_06370), Tbon_07085.
(9) Demethylmenaquinol <=> Menaquinol. Demethylmenaquinol + S-Adenosyl-L-methionine <=> Menaquinol + S-Adenosyl-L-homocysteine (R09736, EC 2.1.1.163). Catalysed by demethylmenaquinone methyltransferase / 2-methoxy-6-polyprenyl-1,4-benzoquinol methylase: Tbon_07090.

Reaction sequence 36:
(1) D-Glyceraldehyde 3-phosphate + Pyruvate <=> 1-Deoxy-D-xylulose 5-phosphate. Pyruvate + D-Glyceraldehyde 3-phosphate <=> 1-Deoxy-D-xylulose 5-phosphate + CO2 (R05636, EC 2.2.1.7). Catalysed by 1-deoxy-D-xylulose-5-phosphate synthase: dxs (Tbon_13145).
(2) 1-Deoxy-D-xylulose 5-phosphate <=> 2-C-Methyl-D-erythritol 4-phosphate. 2-C-Methyl-D-erythritol 4-phosphate + NADP+ <=> 1-Deoxy-D-xylulose 5-phosphate + NADPH + H+ (R05688, EC 1.1.1.267). Catalysed by 1-deoxy-D-xylulose-5-phosphate reductoisomerase: Tbon_12800.
(3) 2-C-Methyl-D-erythritol 4-phosphate <=> 4-(Cytidine 5'-diphospho)-2-C-methyl-D-erythritol. 2-C-Methyl-D-erythritol 4-phosphate + CTP <=> 4-(Cytidine 5'-diphospho)-2-C-methyl-D-erythritol + Diphosphate (R05633, EC 2.7.7.60). Catalysed by 2-C-methyl-D-erythritol 4-phosphate cytidylyltransferase: ispD (Tbon_02460).

Name of this pathway: Metabolic pathways - Tepidiforma bonchosmolovskayae
KEGG pathway tbh01100
